One subsystem of AGORA2 Clostridium acetobutylicum EA 2018, a genome-scale metabolic model of Clostridium acetobutylicum EA 2018, version 2.01: 9 reactions and 14 genes.

reaction | equation | compartment | EC | gene rule | PMID
6-phospho-beta-galactosidase | Water + Lactose 6-phosphate <=> 6-Phospho-D-galactose + beta D-glucose | cytosol | 3.2.1.85 | CEA_RS15170 | -
galactose-6-phosphate isomerase | 6-Phospho-D-galactose <=> D-Tagatose 6-phosphate | cytosol | 5.3.1.26 | CEA_RS15125 or CEA_RS15120 | -
b-galactosidase | Water + Lactose => D-Galactose + D-glucose | cytosol | 3.2.1.23 | CEA_RS12830 | -
Galactokinase | ATP + D-Galactose => ADP + D-galactopyranose 1-phosphate + proton | cytosol | 2.7.1.6 | CEA_RS15150 | -
Galactose-1-Phosphate Uridylyltransferase | D-galactopyranose 1-phosphate + proton + UTP <=> Diphosphate + UDP-D-galactose(2-) | cytosol | 2.7.7.10, 2.7.7.64 | CEA_RS15160 or CEA_RS14560 | -
UDPglucose 4-Epimerase | UDPglucose <=> UDP-D-galactose(2-) | cytosol | 5.1.3.2 | CEA_RS15155 or CEA_RS03895 or CEA_RS07415 or CEA_RS11910 | -
UDPglucose-Hexose-1-Phosphate Uridylyltransferase | D-galactopyranose 1-phosphate + UDPglucose <=> D-Glucose 1-phosphate + UDP-D-galactose(2-) | cytosol | 2.7.7.12 | - | -
UTP-Glucose-1-Phosphate Uridylyltransferase | D-Glucose 1-phosphate + proton + UTP <=> Diphosphate + UDPglucose | cytosol | 2.7.7.9 | CEA_RS11505 or CEA_RS11915 | -
Tagatose-bisphosphate aldolase | D-Tagatose 1,6-biphosphate <=> Dihydroxyacetone phosphate + Glyceraldehyde 3-phosphate | cytosol | 4.1.2.40 | CEA_RS15115 | -

Genes: CEA_RS15170, CEA_RS15125, CEA_RS15120, CEA_RS15150, CEA_RS15160, CEA_RS14560, CEA_RS11505, CEA_RS11915, CEA_RS12830, CEA_RS15115, CEA_RS15155, CEA_RS03895, CEA_RS07415, CEA_RS11910

Subsystem: Galactose metabolism